Pathway: Aminoacyl-tRNA biosynthesis - Candidatus Carsonella ruddii PV
KEGG pathway crp00970
Organism: Candidatus Carsonella ruddii PV (Prokaryotes > Bacteria > other Gammaproteobacteria > Carsonella)
Genes are placed on KEGG's reference pathway by orthology. The organism may not use every step.
Class: Genetic Information Processing > Translation

## Reactions
- L-Tyrosine => L-Tyrosyl-tRNA(Tyr). ATP + L-Tyrosine + tRNA(Tyr) <=> AMP + Diphosphate + L-Tyrosyl-tRNA(Tyr) (R02918, EC 6.1.1.1). Catalysed by tyrosyl-tRNA synthetase: CRP_070.
- L-Alanine => L-Alanyl-tRNA. ATP + L-Alanine + tRNA(Ala) <=> AMP + Diphosphate + L-Alanyl-tRNA (R03038, EC 6.1.1.7). Catalysed by alanyl-tRNA synthetase: CRP_109.
- L-Asparaginyl-tRNA(Asn) => L-Aspartyl-tRNA(Asn). L-Asparaginyl-tRNA(Asn) + L-Glutamate + Orthophosphate + ADP <=> L-Aspartyl-tRNA(Asn) + L-Glutamine + ATP + H2O (R04212, EC 6.3.5.6). Catalysed by aspartyl-tRNA(Asn)/glutamyl-tRNA(Gln) amidotransferase subunit A: CRP_043; aspartyl-tRNA(Asn)/glutamyl-tRNA(Gln) amidotransferase subunit B: CRP_042.
- L-Glutamine => Glutaminyl-tRNA. ATP + L-Glutamine + tRNA(Gln) <=> AMP + Diphosphate + Glutaminyl-tRNA (R03652, EC 6.1.1.18). Catalysed by glutaminyl-tRNA synthetase: CRP_071.
- Glutaminyl-tRNA => L-Glutamyl-tRNA(Gln). Glutaminyl-tRNA + L-Glutamate + Orthophosphate + ADP <=> L-Glutamyl-tRNA(Gln) + L-Glutamine + ATP + H2O (R03905, EC 6.3.5.7). Catalysed by aspartyl-tRNA(Asn)/glutamyl-tRNA(Gln) amidotransferase subunit A: CRP_043; aspartyl-tRNA(Asn)/glutamyl-tRNA(Gln) amidotransferase subunit B: CRP_042.
- Glycine => Glycyl-tRNA(Gly). ATP + Glycine + tRNA(Gly) <=> AMP + Diphosphate + Glycyl-tRNA(Gly) (R03654, EC 6.1.1.14). Catalysed by glycyl-tRNA synthetase alpha chain: CRP_179.
- L-Histidine => L-Histidyl-tRNA(His). ATP + L-Histidine + tRNA(His) <=> AMP + Diphosphate + L-Histidyl-tRNA(His) (R03655, EC 6.1.1.21). Catalysed by histidyl-tRNA synthetase: CRP_173.
- L-Isoleucine => L-Isoleucyl-tRNA(Ile). ATP + L-Isoleucine + tRNA(Ile) <=> AMP + Diphosphate + L-Isoleucyl-tRNA(Ile) (R03656, EC 6.1.1.5). Catalysed by isoleucyl-tRNA synthetase: CRP_129.
- L-Leucine => L-Leucyl-tRNA. ATP + L-Leucine + tRNA(Leu) <=> AMP + Diphosphate + L-Leucyl-tRNA (R03657, EC 6.1.1.4). Catalysed by leucyl-tRNA synthetase: CRP_098.
- L-Lysine => L-Lysyl-tRNA. ATP + L-Lysine + tRNA(Lys) <=> AMP + Diphosphate + L-Lysyl-tRNA (R03658, EC 6.1.1.6). Catalysed by lysyl-tRNA synthetase, class II: CRP_118.
- L-Methionine => L-Methionyl-tRNA. ATP + L-Methionine + tRNA(Met) <=> AMP + Diphosphate + L-Methionyl-tRNA (R03659, EC 6.1.1.10). Catalysed by methionyl-tRNA synthetase: CRP_102.
- L-Serine => L-Seryl-tRNA(Ser). ATP + L-Serine + tRNA(Ser) <=> AMP + Diphosphate + L-Seryl-tRNA(Ser) (R03662, EC 6.1.1.11). Catalysed by seryl-tRNA synthetase: CRP_084.
- L-Tryptophan => L-Tryptophanyl-tRNA(Trp). ATP + L-Tryptophan + tRNA(Trp) <=> AMP + Diphosphate + L-Tryptophanyl-tRNA(Trp) (R03664, EC 6.1.1.2). Catalysed by tryptophanyl-tRNA synthetase: CRP_114.
- L-Valine => L-Valyl-tRNA(Val). ATP + L-Valine + tRNA(Val) <=> AMP + Diphosphate + L-Valyl-tRNA(Val) (R03665, EC 6.1.1.9). Catalysed by valyl-tRNA synthetase: CRP_111.
- L-Aspartate => L-Aspartyl-tRNA(Asp). tRNA(Asp) + L-Aspartate + ATP <=> L-Aspartyl-tRNA(Asp) + Diphosphate + AMP (R05577, EC 6.1.1.12). Catalysed by aspartyl-tRNA synthetase: CRP_075.
- L-Glutamate => L-Glutamyl-tRNA(Glu). tRNA(Glu) + L-Glutamate + ATP <=> L-Glutamyl-tRNA(Glu) + Diphosphate + AMP (R05578, EC 6.1.1.17). Catalysed by glutamyl-tRNA synthetase: CRP_101.
- L-Serine => L-Seryl-tRNA(Sec). ATP + L-Serine + tRNA(Sec) <=> AMP + Diphosphate + L-Seryl-tRNA(Sec) (R08218, EC 6.1.1.11). Catalysed by seryl-tRNA synthetase: CRP_084.

## Other genes on the map
- CRP_tRNA09: tRNA-Ala [K14218]
- CRP_tRNA15: tRNA-Arg [K14219]
- CRP_tRNA23: tRNA-Arg [K14219]
- CRP_tRNA05: tRNA-Asn [K14220]
- CRP_tRNA08: tRNA-Asp [K14221]
- CRP_tRNA20: tRNA-Cys [K14222]
- CRP_tRNA11: tRNA-Gln [K14223]
- CRP_tRNA02: tRNA-Glu [K14224]
- CRP_tRNA03: tRNA-Gly [K14225]
- CRP_tRNA27: tRNA-Gly [K14225]
- CRP_tRNA16: tRNA-His [K14226]
- CRP_tRNA01: tRNA-Ile [K14227]
- CRP_tRNA13: tRNA-Leu [K14228]
- CRP_tRNA18: tRNA-Leu [K14228]
- CRP_tRNA21: tRNA-Leu [K14228]
- CRP_tRNA22: tRNA-Lys [K14229]
- CRP_tRNA06: tRNA-Met [K14230]
- CRP_tRNA19: tRNA-Met [K14230]
- CRP_tRNA25: tRNA-Met [K14230]
- CRP_tRNA10: tRNA-Phe [K14231]
- CRP_tRNA14: tRNA-Pro [K14232]
- CRP_tRNA04: tRNA-Ser [K14233]
- CRP_tRNA17: tRNA-Ser [K14233]
- CRP_tRNA24: tRNA-Ser [K14233]
- CRP_tRNA12: tRNA-Thr [K14234]
- CRP_tRNA26: tRNA-Trp [K14235]
- CRP_tRNA28: tRNA-Tyr [K14236]
- CRP_tRNA07: tRNA-Val [K14237]
